Aquifex_aeolicus_VF5_SEED_model (dengxiao01/model_contorl), a genome-scale metabolic model of Aquifex aeolicus VF5: subsystems with one or two reactions
The model file names no subsystems; reactions are grouped by the subsystem or pathway that their identifiers have in BiGG, VMH, KEGG or MetaCyc, so a group may be only a fragment of its pathway.

1. mnxr100024c3, EC 6.3.1.2
   ATP + NH4(+) + L-glutamate → H(+) + L-glutamine + ADP + phosphate  (cytoplasm)
   Genes: peg.89
Subsystem: Glutamate metabolism;Nitrogen metabolism

1. mnxr100066c3, EC 1.6.2.6, 1.8.1.4
   (R)-lipoamide + NADH + H(+) ⇌ (R)-dihydrolipoamide + NAD(+)  (cytoplasm)
   Genes: peg.521
2. mnxr101037c3, EC 1.1.1.27, 1.1.1.28
   NADH + H(+) + pyruvate ⇌ (R)-lactate + NAD(+)  (cytoplasm)
   Genes: peg.514
Subsystem: Pyruvate metabolism

1. mnxr100252c3, EC 6.3.1.2
   ATP + NH4(+) + undecaprenyldiphospho-N-acetyl-(N-acetylglucosaminyl)muramoyl-L-alanyl-D-glutamyl-L-lysyl-D-alanyl-D-alanine → ADP + undecaprenyldiphospho-N-acetyl-(N-acetylglucosaminyl)muramoyl-L-alanyl-D-glutaminyl-L-lysyl-D-alanyl-D-alanine + phosphate  (cytoplasm)
   Genes: peg.89
Subsystem: Peptidoglycan Metabolism

1. mnxr100285c2c3
   Na(+) [extracellular region] + L-glutamate [extracellular region] ⇌ Na(+) [cytoplasm] + L-glutamate [cytoplasm]
   Genes: peg.928
Subsystem: Transport, chloroplast

1. mnxr100291c3, EC 1.4.1.13
   H(+) + 2-oxoglutarate + L-glutamine + NADPH ⇌ NADP(+) + 2 L-glutamate  (cytoplasm)
   Genes: peg.1092
2. mnxr102063c3, EC 1.7.1.4
   nitrite + 5 H(+) + 3 NADPH → 3 NADP(+) + NH4(+) + 2 H2O  (cytoplasm)
   Genes: peg.158 or peg.583
Subsystem: Nitrogen metabolism

1. mnxr100300c2c3
   PMF [extracellular region] + L-glutamate [extracellular region] ⇌ PMF [cytoplasm] + L-glutamate [cytoplasm]
   Genes: peg.928
Subsystem: Transport, Mitochondrial

1. mnxr100653c3, EC 3.1.3.77, 3.1.3.87
   2-Hydroxy-3-keto-5-methylthiopentenyl-1-phosphate + H2O → 2 H(+) + 1,2-dihydroxy-5-(methylsulfanyl)pent-1-en-3-one + phosphate  (cytoplasm)
   Genes: peg.1370
2. mnxr151429c3, EC 3.1.3.77, 5.3.2.5
   2-Hydroxy-3-keto-5-methylthiopentenyl-1-phosphate → 5-methylsulfanyl-2,3-dioxopentyl phosphate + 2 H(+)  (cytoplasm)
   Genes: peg.1370
Subsystem: Amino acids and related molecules

1. mnxr100682c3, EC 1.1.1.60
   NADH + H(+) + 2-hydroxy-3-oxopropanoate ⇌ (R)-glycerate + NAD(+)  (cytoplasm)
   Genes: peg.29
Subsystem: Glyoxylate Metabolism

1. mnxr100734c3, EC 1.1.1.3
   H(+) + L-aspartate 4-semialdehyde + NADPH ⇌ L-homoserine + NADP(+)  (cytoplasm)
   Genes: peg.1258
Subsystem: Glycine, serine and threonine metabolism;Lysine biosynthesis

1. mnxr100735c3, EC 1.1.1.3
   NADH + H(+) + L-aspartate 4-semialdehyde ⇌ L-homoserine + NAD(+)  (cytoplasm)
   Genes: peg.1258
Subsystem: Amino acid metabolism: Homoserine biosynthesis

1. mnxr100754c3c2, EC 1.18.99.1
   2 PMF [cytoplasm] + H2 [cytoplasm] + menaquinone-8 [cytoplasm] → 2 PMF [extracellular region] + menaquinol-8 [cytoplasm]
   Genes: peg.470 or peg.563
Subsystem: Energy Metabolism

1. mnxr100939c2c3
   PMF [extracellular region] + K(+) [cytoplasm] ⇌ PMF [cytoplasm] + K(+) [extracellular region]
   Genes: peg.1053 and peg.1054
Subsystem: Transport, Golgi Apparatus

1. mnxr101873c3c2, EC 1.6.5.3
   7 PMF [extracellular region] + 2 ubiquinol-8 [cytoplasm] + 2 NAD(+) [cytoplasm] ⇌ 7 PMF [cytoplasm] + 2 NADH [cytoplasm] + 2 H(+) [cytoplasm] + 2 ubiquinone-8 [cytoplasm]
   Genes: peg.323 and peg.416 and peg.417 and peg.963 and peg.964 and peg.965 and peg.966 and peg.967 and peg.968 and peg.969 and peg.970 and peg.971
Subsystem: Oxidoreduction of electron transfer metabolites

1. mnxr101887c3, EC 2.7.1.23
   dTDP + H(+) + NADP(+) ⇌ dTTP + NAD(+)  (cytoplasm)
   Genes: peg.632
Subsystem: Nucleotides and nucleic acids

1. mnxr102221c3, EC 2.3.1.35
   N-acetyl-L-glutamate + L-ornithine ⇌ L-glutamate + N(2)-acetyl-L-ornithine  (cytoplasm)
   Genes: peg.678
2. mnxr95388c3, EC 2.6.1.11
   N-acetyl-L-glutamate 5-semialdehyde + L-glutamate ⇌ 2-oxoglutarate + N(2)-acetyl-L-ornithine  (cytoplasm)
   Genes: peg.16
Subsystem: Amino acid metabolism: Proline and Arginine metabolism

1. mnxr102428c3, EC 1.2.4.1, 2.2.1.6, 4.1.1.1
   H(+) + pyruvate + thiamine diphosphate → CO2 + 2-(1-hydroxyethyl)thiamine diphosphate  (cytoplasm)
   Genes: peg.1286 and peg.334
Subsystem: Glycolysis/Gluconeogensis/Butanoate metabolism

1. mnxr102527c3, EC 1.1.1.95
   NADH + H(+) + 3-phosphooxypyruvate ⇌ (2R)-3-phosphoglycerate + NAD(+)  (cytoplasm)
   Genes: peg.1324
2. mnxr188117c3, EC 2.1.2.1
   (6R)-5,10-methylene-5,6,7,8-tetrahydrofolate + glycine + H2O ⇌ (6S)-5,6,7,8-tetrahydrofolate + L-serine  (cytoplasm)
   Genes: peg.351
Subsystem: Glycine and Serine Metabolism

1. mnxr102547c3, EC 5.4.2.1, 5.4.2.11, 5.4.2.12
   (2R)-2-phosphoglycerate ⇌ (2R)-3-phosphoglycerate  (cytoplasm)
   Genes: peg.1381 or peg.395
Subsystem: Glycolysis/Gluconeogenesis/Entner-Doudoroff pathway

1. mnxr103120c3, EC 6.3.2.5, 6.3.2.51
   ATP + (R)-4'-phosphopantothenate + L-cysteine → diphosphate + H(+) + AMP + N-[(R)-4-phosphopantothenoyl]-L-cysteine  (cytoplasm)
   Genes: peg.573
Subsystem: CoA Biosynthesis

1. mnxr104802c3, EC 4.2.1.96
   (4aS,6R)-4a-hydroxy-L-erythro-5,6,7,8-tetrahydrobiopterin ⇌ (6R)-L-erythro-6,7-dihydrobiopterin + H2O  (cytoplasm)
   Genes: peg.37
Subsystem: Tetrahydrobiopterin

1. mnxr105160c3, EC 2.7.4.13, 2.7.4.14, 2.7.4.4, 2.7.4.9
   dUMP + ATP ⇌ ADP + dUDP  (cytoplasm)
   Genes: peg.504
2. mnxr188820c3, EC 2.7.7.4
   adenosine 5'-phosphosulfate + diphosphate ⇌ H(+) + ATP + sulfate  (cytoplasm)
   Genes: peg.752
Subsystem: Nucleotides

1. mnxr105305c3, EC 1.1.1.42, 4.1.1.-
   (S)-oxalosuccinate + H(+) → CO2 + 2-oxoglutarate  (cytoplasm)
   Genes: peg.1060
2. mnxr191204c3, EC 1.1.1.42
   (S)-oxalosuccinate + H(+) + NADPH ⇌ NADP(+) + isocitrate(3-)  (cytoplasm)
   Genes: peg.1060
Subsystem: Energy Production and Conversion

1. mnxr106812c3, EC 2.2.1.1
   beta-D-fructose 6-phosphate + D-glyceraldehyde 3-phosphate ⇌ D-xylulose 5-phosphate + D-erythrose 4-phosphate  (cytoplasm)
   Genes: peg.1223
Subsystem: Carbon fixation in photosynthetic organisms

1. mnxr108735c3, EC 4.1.1.21, 5.4.99.18
   H(+) + 5-amino-1-(5-phospho-D-ribosyl)imidazole-4-carboxylate → 5-amino-1-(5-phospho-beta-D-ribosyl)imidazole + CO2  (cytoplasm)
   Genes: peg.183 or peg.818
Subsystem: IMP Biosynthesis

1. mnxr127022c3, EC 2.3.1.15
   octadecanoyl-CoA + sn-glycerol 3-phosphate → CoA + 1-octadecanoyl-sn-glycero-3-phosphate  (cytoplasm)
   Genes: peg.480 and peg.764
Subsystem: superpathway of phospholipid biosynthesis I (bacteria)

1. mnxr133779c3, EC 2.7.7.24
   dTDP-alpha-D-glucose + diphosphate ⇌ alpha-D-glucose 1-phosphate + H(+) + dTTP  (cytoplasm)
Subsystem: Streptomycin biosynthesis

1. mnxr134600c3
   (S)-5-hydroxyisourate + H2O → CO2 + allantoin  (cytoplasm)
   Genes: none (spontaneous)
Subsystem: Purine catabolism

1. mnxr136143c3
   2 4-amino-5-hydroxymethyl-2-methylpyrimidine + 2 H(+) + 2 glycolaldehyde + O2 + 2 phosphate ⇌ 2 5-amino-1-(5-phospho-beta-D-ribosyl)imidazole + 2 H2O  (cytoplasm)
   Genes: peg.838
Subsystem: Coenzymes and prosthetic groups

1. mnxr145011c3, EC 2.5.1.81
   (2E,6E,10E)-geranylgeranyl diphosphate + isopentenyl diphosphate → diphosphate + (2E,6E,10E,14E)-geranylfarnesyl diphosphate  (cytoplasm)
   Genes: peg.528 or peg.621
Subsystem: ophiobolin F biosynthesis

1. mnxr145439c3, EC 2.7.7.63, 6.3.1.20
   diphosphate + (R)-lipoyl-5'-AMP ⇌ H(+) + ATP + (R)-lipoate  (cytoplasm)
   Genes: peg.1137 or peg.1349 or peg.197
Subsystem: Lipoic acid metabolism

1. mnxr145509c3, EC 2.7.7.13
   GTP + alpha-D-mannose 1-phosphate + H(+) ⇌ GDP-alpha-D-mannose + diphosphate  (cytoplasm)
   Genes: peg.508
2. mnxr191073c3, EC 4.1.2.13
   beta-D-fructose 1-phosphate ⇌ D-glyceraldehyde + dihydroxyacetone phosphate  (cytoplasm)
   Genes: peg.975
Subsystem: Fructose and mannose metabolism

1. mnxr145948c3, EC 2.7.1.11, 2.7.1.144, 2.7.1.56
   D-tagatofuranose 1,6-bisphosphate + H(+) + ADP ⇌ D-tagatofuranose 6-phosphate + ATP  (cytoplasm)
   Genes: peg.1186
Subsystem: Galactose metabolism

1. mnxr146403c3, EC 2.7.9.3
   selenophosphate + 2 H(+) + AMP + phosphate ⇌ ATP + hydrogenselenide + H2O  (cytoplasm)
   Genes: peg.1561
Subsystem: Selenoamino acid metabolism

1. mnxr146642c3, EC 5.1.3.2, 5.1.3.7
   UDP-N-acetyl-alpha-D-galactosamine ⇌ UDP-N-acetyl-alpha-D-glucosamine  (cytoplasm)
   Genes: peg.742
Subsystem: Aminosugars metabolism

1. mnxr153672c3, EC 2.3.1.157
   acetyl-CoA + alpha-D-glucosamine 1-phosphate → H(+) + CoA + N-acetyl-D-mannosamine 1-phosphate  (cytoplasm)
   Genes: peg.438
2. mnxr146658c3, EC 2.7.7.23
   UTP + H(+) + N-acetyl-D-mannosamine 1-phosphate ⇌ UDP-N-acetyl-alpha-D-glucosamine + diphosphate  (cytoplasm)
   Genes: peg.438
Subsystem: Amino sugar and nucleotide sugar metabolism

1. mnxr146663c3, EC 6.3.2.9
   D-glutamate + ATP + UDP-N-acetyl-alpha-D-muramoyl-L-alanine → H(+) + ADP + UDP-N-acetyl-alpha-D-muramoyl-L-alanyl-D-glutamate + phosphate  (cytoplasm)
   Genes: peg.1436
Subsystem: D-Glutamine and D-glutamate metabolism

1. mnxr146717c3, EC 4.1.1.37
   coproporphyrinogen I + 4 CO2 ⇌ 4 H(+) + uroporphyrinogen I  (cytoplasm)
   Genes: peg.242
Subsystem: Heme synthesis

1. mnxr147608c3, EC 1.4.1.18
   2-Aminoadipate 6-semialdehyde → L-1-piperideine-6-carboxylate + H2O  (cytoplasm)
   Genes: none (spontaneous)
Subsystem: Tropane, piperidine and pyridine alkaloid biosynthesis

1. mnxr149092c3, EC 1.3.1.9, 2.3.1.-, 2.3.1.86
   NADH + trans-Hexadec-2-enoyl-[acp] → palmitoyl-[acyl-carrier protein] (OLD) + NAD(+)  (cytoplasm)
   Genes: peg.1085
Subsystem: Fatty acid biosynthesis, mitochondria

1. mnxr149443c3, EC 1.14.13.-
   O2 + NADPH + 3-methyl-6-methoxy-2-all-trans-octaprenyl-1,4-benzoquinone → 3-demethylubiquinol-8 + NADP(+) + H2O  (cytoplasm)
2. mnxr149256c3, EC 2.1.1.64
   (S)-S-adenosyl-L-methionine + 3-demethylubiquinol-8 ⇌ S-adenosyl-L-homocysteine + ubiquinone-8  (cytoplasm)
Subsystem: Ubiquinone and other terpenoid-quinone biosynthesis

1. mnxr152166c3, EC 2.7.7.23, 2.7.7.64, 2.7.7.9
   UTP + alpha-D-glucose 1-phosphate + H(+) ⇌ UDP-alpha-D-glucose + diphosphate  (cytoplasm)
   Genes: peg.1183
Subsystem: Pentose and glucuronate interconversions

1. mnxr152254c3, EC 5.1.3.2
   UDP-alpha-D-glucose ⇌ UDP-alpha-D-galactose  (cytoplasm)
   Genes: peg.742
Subsystem: Nucleotide sugar metabolism

1. mnxr152763c3, EC 2.7.8.33
   N-acetyl-alpha-D-glucosaminyl-di-trans,octa-cis-undecaprenyl diphosphate + UMP ⇌ UDP-N-acetyl-alpha-D-glucosamine + all-trans-undecaprenyl phosphate  (cytoplasm)
   Genes: peg.379
Subsystem: enterobacterial common antigen biosynthesis

1. mnxr152859c3, EC 2.7.8.-, 2.7.8.7
   adenosine 3',5'-bisphosphate + ACP ⇌ apo-ACP + CoA  (cytoplasm)
   Genes: peg.571
2. mnxr173045c3, EC 1.1.1.383, 1.1.1.86
   (2S)-2-acetolactate + H(+) + NADPH ⇌ NADP(+) + (2R)-2,3-dihydroxy-3-methylbutanoate  (cytoplasm)
   Genes: peg.868
Subsystem: Pantothenate and CoA biosynthesis

1. mnxr152975c3, EC 2.6.1.62
   (S)-S-adenosyl-L-methionine + (S)-8-amino-7-oxononanoate ⇌ (7R,8S)-7,8-diammoniononanoate + S-adenosyl-4-methylsulfanyl-2-oxobutanoate  (cytoplasm)
   Genes: peg.132
2. mnxr190726c3, EC 6.2.1.11, 6.3.4.10, 6.3.4.11, 6.3.4.15, 6.3.4.9
   biotinyl-5'-AMP + diphosphate → H(+) + biotin + ATP  (cytoplasm)
   Genes: peg.412
Subsystem: Biotin metabolism

1. mnxr153054c3, EC 2.3.1.193, 2.7.1.1, 2.7.1.2, 2.7.11.24, 3.1.3.1, 3.1.3.2, 3.1.3.29, 3.4.21.53, 3.6.1.-, 3.6.1.15, 3.6.1.3, 3.6.1.5, 3.6.1.8, 3.6.2.1, 3.6.3.1, 3.6.3.10, 3.6.3.11, 3.6.3.12, 3.6.3.14, 3.6.3.15, 3.6.3.16, 3.6.3.17, 3.6.3.18, 3.6.3.19, 3.6.3.2, 3.6.3.20, 3.6.3.21, 3.6.3.22, 3.6.3.23, 3.6.3.24, 3.6.3.25, 3.6.3.26, 3.6.3.27, 3.6.3.28, 3.6.3.29, 3.6.3.3, 3.6.3.30, 3.6.3.31, 3.6.3.32, 3.6.3.33, 3.6.3.34, 3.6.3.35, 3.6.3.36, 3.6.3.37, 3.6.3.38, 3.6.3.39, 3.6.3.4, 3.6.3.40, 3.6.3.41, 3.6.3.42, 3.6.3.43, 3.6.3.44, 3.6.3.46, 3.6.3.47, 3.6.3.48, 3.6.3.49, 3.6.3.5, 3.6.3.50, 3.6.3.51, 3.6.3.52, 3.6.3.53, 3.6.3.54, 3.6.3.55, 3.6.3.6, 3.6.3.7, 3.6.3.8, 3.6.3.9, 3.6.4.1, 3.6.4.10, 3.6.4.11, 3.6.4.12, 3.6.4.13, 3.6.4.2, 3.6.4.3, 3.6.4.4, 3.6.4.5, 3.6.4.6, 3.6.4.7, 3.6.4.8, 3.6.4.9, 5.6.1.1, 5.6.1.7, 5.6.1.8, 7.1.2.1, 7.1.2.2, 7.6.2.1, 7.6.2.2
   ATP + H2O → H(+) + ADP + phosphate  (cytoplasm)
   Genes: none (spontaneous)
Subsystem: Biomass and maintenance functions

1. mnxr153385c3, EC 2.1.1.163
   (S)-S-adenosyl-L-methionine + demethylphylloquinone → S-adenosyl-L-homocysteine + phylloquinone + H(+)  (cytoplasm)
   Genes: peg.1020 or peg.245 or peg.886
Subsystem: Phylloquinone biosynthesis

1. mnxr153608c3, EC 2.5.1.29
   (2E,6E)-farnesyl diphosphate + isopentenyl diphosphate → diphosphate + (2E,6E,10E)-geranylgeranyl diphosphate  (cytoplasm)
   Genes: peg.528 or peg.621
Subsystem: Cholesterol metabolism

1. mnxr153689c3, EC 2.7.7.39
   CTP + H(+) + sn-glycerol 3-phosphate ⇌ diphosphate + CDP-glycerol  (cytoplasm)
   Genes: peg.959
Subsystem: Teichoic acid biosynthesis

1. mnxr153703c3
   L-glutamate 5-semialdehyde → (S)-1-pyrroline-5-carboxylate + H(+) + H2O  (cytoplasm)
   Genes: none (spontaneous)
Subsystem: Proline Metabolism

1. mnxr154806c3, EC 1.4.3.1, 1.4.3.16, 1.4.3.2, 1.4.3.3
   L-aspartate + O2 + H2O → oxaloacetate + NH4(+) + H2O2  (cytoplasm)
   Genes: peg.549
2. mnxr95693c3, EC 2.6.1.21, 5.1.1.1
   D-alanine ⇌ L-alanine  (cytoplasm)
   Genes: peg.1268
Subsystem: Alanine and Aspartate Metabolism

1. mnxr188232c3, EC 2.-.-.-
   (heptosyl)2-Kdo2-lipid A + H(+) + ADP ⇌ ADP-L-glycero-beta-D-manno-heptose + L-alpha-D-Hep-(1->5)-[alpha-Kdo-(2->4)]-alpha-Kdo-(2->6)-lipid A  (cytoplasm)
   Genes: peg.113
Subsystem: Lipid A-core biosynthesis (E. coli K-12)

1. mnxr188513c3, EC 2.7.7.1, 2.7.7.18
   deamido-NAD(+) + diphosphate ⇌ nicotinate beta-D-ribonucleotide + H(+) + ATP  (cytoplasm)
   Genes: peg.27
Subsystem: NAD Metabolism

1. mnxr188589c3, EC 1.2.1.-, 1.2.1.25, 1.2.4.4, 1.8.1.4, 2.3.1.168
   NADH + (2S)-2-methylbutanoyl-CoA + CO2 ⇌ (S)-3-methyl-2-oxopentanoate + CoA + NAD(+)  (cytoplasm)
2. mnxr192686c3, EC 2.6.1.1, 2.6.1.42, 2.6.1.57, 2.6.1.6, 2.6.1.67, 2.6.1.88
   L-leucine + 2-oxoglutarate ⇌ 4-methyl-2-oxopentanoate + L-glutamate  (cytoplasm)
   Genes: peg.1118 or peg.1316
Subsystem: Valine, leucine and isoleucine degradation

1. mnxr188698c3, EC 6.3.4.13
   5-phospho-beta-D-ribosylamine + glycine + ATP → N(1)-(5-phospho-beta-D-ribosyl)glycinamide + H(+) + ADP + phosphate  (cytoplasm)
   Genes: peg.525
Subsystem: Purine metabolism (De novo)

1. mnxr188712c3, EC 3.2.-.-, 4.2.1.70
   alpha-D-ribose 5-phosphate + uracil ⇌ 2 H(+) + psi-UMP + H2O  (cytoplasm)
   Genes: (peg.1024 and peg.1219 and peg.404) or (peg.497 and peg.529)
Subsystem: Translation

1. mnxr188878c3, EC 6.2.1.5
   succinyl-CoA + ADP + phosphate ⇌ succinate + ATP + CoA  (cytoplasm)
   Genes: peg.1312
Subsystem: TCA cycle;CO2 fixation

1. mnxr188982c3, EC 2.1.1.163, 2.1.1.201
   (S)-S-adenosyl-L-methionine + 6-methoxy-2-all-trans-octaprenyl-1,4-benzoquinone → S-adenosyl-L-homocysteine + H(+) + 3-methyl-6-methoxy-2-all-trans-octaprenyl-1,4-benzoquinone  (cytoplasm)
   Genes: peg.245 or peg.886
Subsystem: Ubiquinone Biosynthesis

1. mnxr190515c3, EC 6.4.1.2
   acetyl-CoA + ATP + hydrogencarbonate ⇌ malonyl-CoA + H(+) + ADP + phosphate  (cytoplasm)
   Genes: peg.1161
Subsystem: Membrane Lipid Metabolism

1. mnxr190686c3, EC 2.5.1.16
   S-methyl-5'-thioadenosine + spermidine + H(+) ⇌ S-adenosyl 3-(methylsulfanyl)propylamine + putrescine  (cytoplasm)
   Genes: peg.48 or peg.944
Subsystem: Methionine metabolism;Urea cycle and metabolism of amino groups

1. mnxr190696c3, EC 2.7.7.3
   3'-dephospho-CoA + diphosphate ⇌ H(+) + (R)-4'-phosphopantetheine + ATP  (cytoplasm)
   Genes: peg.189
Subsystem: Cofactor and Prosthetic Group Biosynthesis, Pantothenate and CoA Biosynthesis

1. mnxr190730c3, EC 2.6.1.42
   (S)-3-methyl-2-oxopentanoate + L-glutamate ⇌ 2-oxoglutarate + L-isoleucine  (cytoplasm)
   Genes: peg.1118 or peg.1316
2. mnxr96230c3, EC 2.6.1.42, 2.6.1.6
   L-valine + 2-oxoglutarate ⇌ 3-methyl-2-oxobutanoate + L-glutamate  (cytoplasm)
   Genes: peg.1118 or peg.1316
Subsystem: Valine, leucine and isoleucine degradation;Valine, leucine and isoleucine biosynthesis

1. mnxr191085c3, EC 2.5.1.1, 2.5.1.10, 2.5.1.29
   (2E)-geranyl diphosphate + isopentenyl diphosphate → (2E,6E)-farnesyl diphosphate + diphosphate  (cytoplasm)
   Genes: peg.528 or peg.621
Subsystem: Biosynthesis of steroids: Terpenoid backbone synthesis

1. mnxr191093c3, EC 2.5.1.-
   (2E,6E)-farnesyl diphosphate + isopentenyl diphosphate → (2Z,6E,10E)-geranylgeranyl diphosphate + diphosphate  (cytoplasm)
   Genes: peg.870
Subsystem: N-Glycan biosynthesis

1. mnxr191123c3, EC 4.1.3.1
   succinate + glyoxylate ⇌ isocitrate(3-)  (cytoplasm)
Subsystem: Anaplerotic Reactions

1. mnxr191197c3, EC 1.15.1.1
   2 O2- + 2 H(+) → H2O2 + O2  (cytoplasm)
   Genes: peg.1050 or peg.177 or peg.727
Subsystem: superoxide radicals degradation

1. mnxr192556c3, EC 2.6.1.1, 2.6.1.19, 2.6.1.42, 2.6.1.5, 2.6.1.57
   L-aspartate + 2-oxoglutarate ⇌ oxaloacetate + L-glutamate  (cytoplasm)
   Genes: peg.1365
Subsystem: Alanine and aspartate metabolism;Glycine, serine and threonine metabolism

1. mnxr192660c3, EC 1.3.99.1
   FADH2 + fumarate ⇌ FAD + H(+) + succinate  (cytoplasm)
   Genes: (peg.403 and peg.430) or (peg.430 and peg.467)
Subsystem: Carbon fixation pathways in prokaryotes

1. mnxr195401c3, EC 2.5.1.31
   (2Z,6E,10E)-geranylgeranyl diphosphate + 7 isopentenyl diphosphate → di-trans,octa-cis-undecaprenyl diphosphate + 7 diphosphate  (cytoplasm)
   Genes: peg.870
2. mnxr97525c3, EC 1.17.1.2
   H(+) + (2E)-4-hydroxy-3-methylbut-2-enyl diphosphate + NADPH → dimethylallyl diphosphate + NADP(+) + H2O  (cytoplasm)
   Genes: peg.1206
Subsystem: Terpenoid backbone biosynthesis

1. mnxr95227c3, EC 1.13.11.54
   1,2-dihydroxy-5-(methylsulfanyl)pent-1-en-3-one + O2 → 2 H(+) + 4-methylsulfanyl-2-oxobutanoate + formate  (cytoplasm)
   Genes: peg.1369
Subsystem: Methionine and cysteine metabolism

1. mnxr95853c3
   6-amino-2-oxohexanoate → Delta(1)-piperideine-2-carboxylate + H2O  (cytoplasm)
   Genes: none (spontaneous)
Subsystem: Lysine metabolism

1. mnxr96142c3, EC 4.1.1.-
   (S)-2-oxo-4-hydroxy-4-carboxy-5-ureidoimidazoline + H(+) → CO2 + allantoin  (cytoplasm)
   Genes: none (spontaneous)
Subsystem: Alternate Carbon and Nitrogen source, Nucleotide Metabolism

1. mnxr97032c3c2
   4 PMF [cytoplasm] + 2 menaquinol-8 [cytoplasm] + O2 [cytoplasm] → 4 PMF [extracellular region] + 2 menaquinone-8 [cytoplasm] + 2 H2O [cytoplasm]
   Genes: peg.174 or (peg.34 and peg.35) or (peg.949 and peg.950)
Subsystem: Redox Metabolism

1. mnxr97144c3, EC 2.6.1.83
   2-oxoglutarate + (2S,6S)-2,6-diaminoheptanedioate → H(+) + (S)-2,3,4,5-tetrahydrodipicolinate + L-glutamate + H2O  (cytoplasm)
   Genes: peg.205
Subsystem: Amino acid metabolism: Lysine biosynthesis